Cardiolipin Biosynthesis CL(16:0/18:2(9Z,12Z)/20:4(5Z,8Z,11Z,14Z)/20:4(5Z,8Z,11Z,14Z)) (SMP0068741, PW069754)

Organism: Mus musculus
Category: Metabolic

Summary:
Cardiolipin (CL) is an important component of the inner mitochondrial membrane where it constitutes about 20% of the total lipid composition. It is essential for the optimal function of numerous enzymes that are involved in mitochondrial energy metabolism (Wikipedia). Cardiolipin biosynthesis occurs mainly in the mitochondria, but there also exists an alternative synthesis route for CDP-diacylglycerol that takes place in the endoplasmic reticulum. This second route may supplement this pathway. All membrane-localized enzymes are coloured dark green in the image. First, dihydroxyacetone phosphate (or glycerone phosphate) from glycolysis is used by the cytosolic enzyme glycerol-3-phosphate dehydrogenase [NAD(+)] to synthesize sn-glycerol 3-phosphate. Second, the mitochondrial outer membrane enzyme glycerol-3-phosphate acyltransferase esterifies an acyl-group to the sn-1 position of sn-glycerol 3-phosphate to form 1-acyl-sn-glycerol 3-phosphate (lysophosphatidic acid or LPA). Third, the enzyme 1-acyl-sn-glycerol-3-phosphate acyltransferase converts LPA into phosphatidic acid (PA or 1,2-diacyl-sn-glycerol 3-phosphate) by esterifying an acyl-group to the sn-2 position of the glycerol backbone. PA is then transferred to the inner mitochondrial membrane to continue cardiolipin synthesis. Fourth, magnesium-dependent phosphatidate cytidylyltransferase catalyzes the conversion of PA into CDP-diacylglycerol. Fifth, CDP-diacylglycerol--glycerol-3-phosphate 3-phosphatidyltransferase synthesizes phosphatidylglycerophosphate (PGP). Sixth, phosphatidylglycerophosphatase and protein-tyrosine phosphatase dephosphorylates PGP to form phosphatidylglycerol (PG). Last, cardiolipin synthase catalyzes the synthesis of cardiolipin by transferring a phosphatidyl group from a second CDP-diacylglycerol to PG. It requires a divalent metal cation cofactor.

Reactions and transport:
1. NADH + Dihydroxyacetone phosphate + Hydrogen Ion => NAD + Glycerol 3-phosphate; enzyme: Glycerol-3-phosphate dehydrogenase [NAD(+)], cytoplasmic (Gpd1)
2. Palmityl-CoA + Glycerol 3-phosphate => Coenzyme A + LPA(16:0/0:0); enzyme: Glycerol-3-phosphate acyltransferase 1, mitochondrial (Gpam)
3. Linoleoyl-CoA + LPA(16:0/0:0) => Coenzyme A + PA(16:0/18:2(9Z,12Z)); enzyme: 1-acyl-sn-glycerol-3-phosphate acyltransferase epsilon (Agpat5)
4. Transport: PA(16:0/18:2(9Z,12Z)) [Mitochondrial Outer Membrane] => PA(16:0/18:2(9Z,12Z)) [Mitochondrial Inner Membrane]
5. Cytidine triphosphate + PA(16:0/18:2(9Z,12Z)) => CDP-DG(16:0/18:2(9Z,12Z)) + Pyrophosphate; enzyme: Phosphatidate cytidylyltransferase 2 (Cds2); EC 2.7.7.41
6. CDP-DG(16:0/18:2(9Z,12Z)) + Glycerol 3-phosphate => Cytidine monophosphate + PGP(16:0/18:2(9Z,12Z)); enzyme: CDP-diacylglycerol--glycerol-3-phosphate 3-phosphatidyltransferase, mitochondrial (Pgs1); EC 2.7.8.5
7. Water + PGP(16:0/18:2(9Z,12Z)) => PG(16:0/18:2(9Z,12Z)) + Phosphate; enzyme: Phosphatidylglycerophosphatase and protein-tyrosine phosphatase 1 (Ptpmt1)
8. PG(16:0/18:2(9Z,12Z)) + CDP-DG(20:4(5Z,8Z,11Z,14Z)/20:4(5Z,8Z,11Z,14Z)) => Cytidine monophosphate + CL(16:0/18:2(9Z,12Z)/20:4(5Z,8Z,11Z,14Z)/20:4(5Z,8Z,11Z,14Z)); enzyme: Cardiolipin synthase (CMP-forming) (Crls1)

Linked pathways:
Glycolysis via Dihydroxyacetone phosphate

Proteins:
Glycerol-3-phosphate acyltransferase 1, mitochondrial (Gpam, Q61586); Phosphatidylglycerophosphatase and protein-tyrosine phosphatase 1 (Ptpmt1, Q66GT5); CDP-diacylglycerol--glycerol-3-phosphate 3-phosphatidyltransferase, mitochondrial (Pgs1, Q8BHF7); Phosphatidate cytidylyltransferase 2 (Cds2, Q99L43); 1-acyl-sn-glycerol-3-phosphate acyltransferase epsilon (Agpat5, Q9D1E8); Cardiolipin synthase (CMP-forming) (Crls1, Q80ZM8); Glycerol-3-phosphate dehydrogenase [NAD(+)], cytoplasmic (Gpd1, P13707)

Metabolites:
CDP-DG(16:0/18:2(9Z,12Z)); CDP-DG(20:4(5Z,8Z,11Z,14Z)/20:4(5Z,8Z,11Z,14Z)); CL(16:0/18:2(9Z,12Z)/20:4(5Z,8Z,11Z,14Z)/20:4(5Z,8Z,11Z,14Z)); Coenzyme A; Cytidine monophosphate; Cytidine triphosphate; Dihydroxyacetone phosphate; Glycerol 3-phosphate; Hydrogen Ion; LPA(16:0/0:0); Linoleoyl-CoA; NAD; NADH; PA(16:0/18:2(9Z,12Z)); PG(16:0/18:2(9Z,12Z)); PGP(16:0/18:2(9Z,12Z)); Palmityl-CoA; Phosphate; Pyrophosphate; Water